Glycerophospholipid metabolism in Campylobacter jejuni subsp. jejuni M1
Subsystem of 645464.3 (emmamglass/PATHGENN), a genome-scale metabolic model of Campylobacter jejuni subsp. jejuni M1. It holds 14 reactions and 11 genes.
The model file names no subsystems; reactions are grouped by the subsystem or pathway that their identifiers have in BiGG, VMH, KEGG or MetaCyc, so a group may be only a fragment of its pathway.
Gene identifiers with a prefix, such as cju:C8J_1056, appear to be sequence matches in KEGG and can belong to other species.

reaction | equation | compartment | EC | gene rule | PMID
Phsophatidyl-L-serine carboxy-lyase | ps_BS + H+ <-> Phosphatidylethanolamine + CO2 | cytosol | 4.1.1.65 | cju:C8J_1056 or cju:C8J_0794 or lwl:FHG68_12300 | -
Phosphatidylethanolamine 2-acylhydrolase | H2O + Phosphatidylethanolamine <-> L-2-Lysophosphatidylethanolamine + Carboxylic acid + H+ | cytosol | 3.1.1.4 | cju:C8J_1267 | -
Phosphatidylserine 1-acylhydrolase | H2O + ps_BS <-> 2-Acyl-sn-glycero-3-phosphoserine + Carboxylic acid + H+ | cytosol | 3.1.1.32 | cju:C8J_1267 | -
Phosphatidylethanolamine 1-acylhydrolase | H2O + Phosphatidylethanolamine <-> L-1-Lysophosphatidylethanolamine + Carboxylic acid + H+ | cytosol | 3.1.1.32 | cju:C8J_1267 | -
Glycerophosphodiester phosphodiesterase (Glycerophosphoethanolamine) | Glycerophosphoethanolamine + H2O -> Aminoethanol + H+ + Glycerol-3-phosphate | cytosol | 3.1.4.2, 3.1.4.46 | glp:Glo7428_3320 | -
CDPdiacylglycerol:sn-glycerol-3-phosphate 3-phosphatidyltransferase | Glycerol-3-phosphate + CDP-diacylglycerol <-> Phosphatidylglycerophosphate + CMP + H+ | cytosol | 2.7.8.5 | cjm:CJM1_1043 | -
Phosphatidylglycerophosphate phosphohydrolase | H2O + Phosphatidylglycerophosphate <-> Phosphatidylglycerol + Phosphate | cytosol | 3.1.3.27 | cjm:CJM1_1547 or cbut:ATN24_00355 | -
Phosphatidylglycerol cholinephosphohydrolase | Phosphatidylglycerol + H2O <-> H+ + Glycerol-3-phosphate + 1,2-Diacyl-sn-glycerol | cytosol | 3.1.4.3 | - | -
1.1.1.8-RXN | NAD + Glycerol-3-phosphate <-> Glycerone-phosphate + NADH + H+ | cytosol | 1.1.1.8, 1.1.1.94 | cju:C8J_1140 | -
Glycerol-3-Phosphate Dehydrogenase (Nad(P)+)-(Nadp) | NADP + Glycerol-3-phosphate <-> NADPH + H+ + Glycerone-phosphate | cytosol | 1.1.1.94 | cju:C8J_1140 | -
Sn-Glycero-3-Phosphocholine Glycerophosphohydrolase | Glycerophosphocholine + H2O -> Choline + H+ + Glycerol-3-phosphate | cytosol | 3.1.4.2, 3.1.4.46 | glp:Glo7428_3320 | -
CTP:phosphatidate cytidyltransferase | CTP + 1,2-diacyl-sn-glycerol 3-phosphate <-> PPi + CDP-diacylglycerol | cytosol | 2.7.7.41 | cjm:CJM1_1304 or cju:C8J_1263 | -
Phosphatidylcholine 2-acylhydrolase | Lecithin + H2O <-> 2-Lysolecithin + Fatty acid + H+ | cytosol | 3.1.1.4 | cju:C8J_1267 | -
Phosphatidylcholine 1-acylhydrolase | H2O + Lecithin <-> 3-Lysolecithin + H+ + Fatty acid | cytosol | 3.1.1.32 | cju:C8J_1267 | -